One subsystem of AGORA2 Escherichia coli O157 H7 str FRIK2000, a genome-scale metabolic model of Escherichia coli O157 H7 str FRIK2000, version 2.01: 9 reactions and 8 genes.

1. Ferrochelatase, Cytosol
   Fe2+ + Protoporphyrin => 2 H+ + Protoheme  (cytosol)
   Genes: MBRIFRIK2000_RS0105025
   MetaNetX MNXR70157

2. Heme O synthase, EC 2.5.1.-
   Farnesyl diphosphate + H2O + Protoheme => Heme O + Diphosphate  (cytosol)
   Genes: MBRIFRIK2000_RS0104790
   MetaNetX MNXR83103

3. glutamate-1-semialdehyde aminotransferase, EC 5.4.3.8
   L-Glutamate 1-semialdehyde <=> 5-Amino-4-oxopentanoate  (cytosol)
   Genes: MBRIFRIK2000_RS0120320
   MetaNetX MNXR2422

4. Porphobilinogen Synthase, EC 4.2.1.24
   2 5-Amino-4-oxopentanoate => 2 H2O + H+ + Porphobilinogen  (cytosol)
   Genes: MBRIFRIK2000_RS0104485
   Rhea 24067; KEGG R00036; MetaNetX MNXR103095

5. Hydroxymethylbilane Synthase, EC 2.5.1.61, 4.3.1.8
   H2O + 4 Porphobilinogen => Hydroxymethylbilane + 4 Ammonium  (cytosol)
   Genes: MBRIFRIK2000_RS0113460
   Rhea 13188; KEGG R00084; MetaNetX MNXR100658

6. Uroporphyrinogen-Iii Synthase, EC 4.2.1.75
   Hydroxymethylbilane => H2O + Uroporphyrinogen III  (cytosol)
   Genes: MBRIFRIK2000_RS0113455
   KEGG R03165; MetaNetX MNXR105139

7. Uroporphyrinogen Decarboxylase (Uroporphyrinogen Iii), EC 4.1.1.37
   4 H+ + Uroporphyrinogen III => 4 CO2 + Coproporphyrinogen III  (cytosol)
   Genes: MBRIFRIK2000_RS0122295
   KEGG R03197; MetaNetX MNXR105140

8. Coproporphyrinogen Oxidase (O2 Required), EC 1.3.3.3
   Coproporphyrinogen III + 2 H+ + O2 => 2 CO2 + 2 H2O + Protoporphyrinogen IX  (cytosol)
   Genes: MBRIFRIK2000_RS0100760
   Rhea 18260; KEGG R03220; MetaNetX MNXR96880

9. uroporphyrinogen decarboxylase (uroporphyrinogen I), EC 4.1.1.37
   UroporphyrinogenI + 4 H+ => 4 CO2 + Coproporphyrinogen I  (cytosol)
   Genes: MBRIFRIK2000_RS0122295
   MetaNetX MNXR5289

Subsystem: Heme synthesis